Pathway: Polyketide sugar unit biosynthesis - Acidovorax carolinensis P4
KEGG pathway acip00523
Organism: Acidovorax carolinensis P4 (Prokaryotes > Bacteria > Betaproteobacteria > Acidovorax)
Genes are placed on KEGG's reference pathway by orthology. The organism may not use every step.
Class: Metabolism > Metabolism of terpenoids and polyketides

dTDP-L-Rha biosynthesis, Glc-1P => dTDP-L-Rha (module M00793, complete in this genome):
(1) D-Glucose 1-phosphate => dTDP-glucose. dTTP + D-Glucose 1-phosphate <=> Diphosphate + dTDP-glucose (R02328, EC 2.7.7.24). Catalysed by glucose-1-phosphate thymidylyltransferase: CBP36_11170, CBP36_02995.
(2) dTDP-glucose => dTDP-4-oxo-6-deoxy-D-glucose. dTDP-glucose <=> dTDP-4-oxo-6-deoxy-D-glucose + H2O (R06513, EC 4.2.1.46). Catalysed by dTDP-glucose 4,6-dehydratase: CBP36_02985.
(3) dTDP-4-oxo-6-deoxy-D-glucose <=> dTDP-4-dehydro-beta-L-rhamnose (R06514, EC 5.1.3.13). Catalysed by dTDP-4-dehydrorhamnose 3,5-epimerase: CBP36_03000.
(4) dTDP-4-dehydro-beta-L-rhamnose => dTDP-L-rhamnose. dTDP-L-rhamnose + NADP+ <=> dTDP-4-dehydro-beta-L-rhamnose + NADPH + H+ (R02777, EC 1.1.1.133). Catalysed by dTDP-4-dehydrorhamnose reductase: CBP36_02990.

Compounds on the reference map, across all species:
D-Glucose 1-phosphate; dTDP-4-dehydro-beta-L-rhamnose; dTDP-glucose; dTDP-6-deoxy-beta-L-talose; dTDP-L-rhamnose; dTDP-4-amino-4,6-dideoxy-D-glucose; dTDP-D-glucuronate; dTDP-3,4-dioxo-2,6-dideoxy-D-glucose; dTDP-D-fucose; dTDP-4-dimethylamino-4,6-dideoxy-5-C-methyl-D-allose; dTDP-4-oxo-5-C-methyl-L-rhamnose; dTDP-4-amino-4,6-dideoxy-5-C-methyl-D-allose; dTDP-4-oxo-6-deoxy-D-glucose; dTDP-3-oxo-6-deoxy-D-glucose; dTDP-3-oxo-4,6-dideoxy-D-glucose; dTDP-3-amino-3,4,6-trideoxy-D-glucose; dTDP-D-desosamine; dTDP-6-deoxy-D-allose; dTDP-3-methyl-4-oxo-2,6-dideoxy-L-allose; dTDP-L-mycarose; Maltol; dTDP-L-megosamine; dTDP-L-olivose; dTDP-L-oleandrose; dTDP-4-oxo-2,6-dideoxy-D-glucose; dTDP-3-amino-3,6-dideoxy-D-glucose; dTDP-4-oxo-6-deoxy-D-allose; dTDP-4-oxo-2,6-dideoxy-L-mannose; dTDP-4-oxo-2,6-dideoxy-D-allose; dTDP-D-mycaminose; dTDP-3-amino-2,3,6-trideoxy-4-keto-D-glucose; dTDP-5-dimethyl-L-lyxose; dTDP-3-oxo-2,6-dideoxy-D-glucose; dTDP-2,6-dideoxy-D-kanosamine; dTDP-D-angolosamine; dTDP-4-oxo-2,3,6-trideoxy-D-glucose; dTDP-4-amino-2,3,4,6-tetradeoxy-D-glucose; dTDP-D-forosamine; dTDP-3-methyl-4-oxo-2,6-dideoxy-D-glucose; dTDP-3-amino-3,6-dideoxy-alpha-D-galactopyranose; dTDP-3-dimethylamino-3,6-dideoxy-alpha-D-galactopyranose; dTDP-3-dehydro-6-deoxy-alpha-D-galactopyranose; dTDP-3-acetamido-3,6-dideoxy-alpha-D-galactopyranose; dTDP-alpha-D-fucofuranose; dTDP-3-O-methyl-4-oxo-2,6-dideoxy-L-mannose; dTDP-3-N,N-dimethylamino-2,3,6-trideoxy-4-keto-D-glucose; dTDP-3-N,N-dimethylamino-4-oxo-2,3,6-trideoxy-L-allose; dTDP-4-hydroxyamino-4,6-dideoxy-alpha-D-glucose; dTDP-4-deoxy-4-thio-alpha-D-digitoxose; dTDP-3-O-methyl-beta-L-rhamnose; dTDP-4-oxo-alpha-D-xylose; dTDP-4-oxo-2-deoxy-alpha-D-pentos-2-ene; dTDP-4-oxo-2-deoxy-beta-L-xylose; dTDP-4-amino-2,4-dideoxy-beta-L-xylose; dTDP-4-methylamino-2,4-dideoxy-beta-L-xylose; dTDP-4-ethylamino-3-O-methyl-2,4-dideoxy-L-threo-pentopyranose; dTDP-3-methyl-4-oxo-alpha-D-ribopyranose; dTDP-madurosamine

Modules complete in this genome:
* dTDP-L-Rha biosynthesis, Glc-1P => dTDP-L-Rha (M00793)

Related pathways:
* Novobiocin biosynthesis; Amino sugar and nucleotide sugar metabolism; Streptomycin biosynthesis
